De Novo Triacylglycerol Biosynthesis TG(i-21:0/15:0/i-24:0) (SMP0040852, PW041756)

Organism: Homo sapiens
Category: Metabolite Pathway / Metabolic

Reactions
1. NADH + Dihydroxyacetone phosphate + Hydrogen Ion => NAD + Glycerol 3-phosphate; catalyst: Glycerol-3-phosphate dehydrogenase [NAD(+)], cytoplasmic (GPD1)
2. Isoheneicosanoyl-CoA + Glycerol 3-phosphate => Coenzyme A + LPA(i-21:0/0:0); catalyst: Glycerol-3-phosphate acyltransferase 1, mitochondrial (GPAM)
3. LPA(i-21:0/0:0) + Pentadecanoyl-CoA => Coenzyme A + PA(i-21:0/15:0); catalyst: 1-acyl-sn-glycerol-3-phosphate acyltransferase alpha (AGPAT1)
4. Water + PA(i-21:0/15:0) => DG(i-21:0/15:0/0:0) + Phosphate; catalyst: Phosphatidate phosphatase LPIN1 (LPIN1)
5. Isotetracosanoyl-CoA + DG(i-21:0/15:0/0:0) => Coenzyme A + TG(i-21:0/15:0/i-24:0); catalyst: Diacylglycerol O-acyltransferase 1 (DGAT1)

Linked pathways
Glycolysis via Dihydroxyacetone phosphate

Proteins
Glycerol-3-phosphate acyltransferase 1, mitochondrial (GPAM, Q9HCL2); Glycerol-3-phosphate dehydrogenase [NAD(+)], cytoplasmic (GPD1, P21695); 1-acyl-sn-glycerol-3-phosphate acyltransferase alpha (AGPAT1, Q99943); Diacylglycerol O-acyltransferase 1 (DGAT1, O75907); Phosphatidate phosphatase LPIN1 (LPIN1, Q14693)

Metabolites
Coenzyme A; DG(i-21:0/15:0/0:0); Dihydroxyacetone phosphate; Glycerol 3-phosphate; Hydrogen Ion; Isoheneicosanoyl-CoA; Isotetracosanoyl-CoA; LPA(i-21:0/0:0); NAD; NADH; PA(i-21:0/15:0); Pentadecanoyl-CoA; Phosphate; TG(i-21:0/15:0/i-24:0); Water

Description
A triglyceride (TG, triacylglycerol, TAG, or triacylglyceride) is an ester derived from glycerol and three fatty acids. Triglycerides are the main constituents of body fat in humans and other animals, as well as vegetable fat. They are also present in the blood to enable the bidirectional transference of adipose fat and blood glucose from the liver, and are a major component of human skin oils. (Wikipedia) De novo biosynthesis of triglycerides is also known as the phosphatidic acid pathway, and it is mainly associated with the liver and adipose tissue. All membrane-localized enzymes are coloured dark green in the image. First, dihydroxyacetone phosphate (or glycerone phosphate) from glycolysis is used by the cytosolic enzyme glycerol-3-phosphate dehydrogenase [NAD(+)] to synthesize sn-glycerol 3-phosphate. Second, the mitochondrial outer membrane enzyme glycerol-3-phosphate acyltransferase esterifies an acyl-group to the sn-1 position of sn-glycerol 3-phosphate to form 1-acyl-sn-glycerol 3-phosphate (lysophosphatidic acid or LPA). The next three steps are localized to the endoplasmic reticulum membrane. The enzyme 1-acyl-sn-glycerol-3-phosphate acyltransferase converts LPA into phosphatidic acid (1,2-diacyl-sn-glycerol 3-phosphate) by esterifying an acyl-group to the sn-2 position of the glycerol backbone. Next, magnesium-dependent phosphatidate phosphatase catalyzes the conversion of phosphatidic acid into diacylglycerol. Last, the enzyme diacylglycerol O-acyltransferase synthesizes triacylglycerol from diacylglycerol and a fatty acyl-CoA.

References
PMID 18238778, PMID 21873652, PMID 16214399, PMID 8944226, PMID 24549054, PMID 7772607, PMID 14702039, PMID 17974005